KBase model GCF_000189775.2: genome-scale metabolic model of Thermoanaerobacterium xylanolyticum LX-11

The model has 979 reactions, 916 metabolites and 607 genes. Metabolites by compartment: cytosol 825, extracellular space 91.
The model file names no subsystems; reactions are grouped by the subsystem or pathway that their identifiers have in BiGG, VMH, KEGG or MetaCyc, so a group may be only a fragment of its pathway.

Subsystems (reactions, genes):
- Reactions with no subsystem: 215, 163
- Exchange and demand reactions: 93, 0
- Glycerophospholipid metabolism: 50, 12
- Transport: 48, 27
- Purine metabolism: 46, 26
- Pyrimidine metabolism: 43, 29
- Transport, Inner Membrane: 35, 51
- Porphyrin and chlorophyll metabolism: 24, 10
- Fatty acid biosynthesis: 20, 7
- Phenylalanine, tyrosine and tryptophan biosynthesis: 18, 18
- Glycine, serine and threonine metabolism: 17, 26
- Cysteine and methionine metabolism: 15, 11
- Arginine and proline metabolism: 15, 14
- Pentose and glucuronate interconversions: 14, 12
- Pentose phosphate pathway: 14, 14
- Folate biosynthesis: 13, 6
- Glycolysis / Gluconeogenesis: 13, 17
- Nicotinate and nicotinamide metabolism: 13, 10
- Terpenoid backbone biosynthesis: 12, 10
- Alanine, aspartate and glutamate metabolism: 12, 17
- Amino sugar and nucleotide sugar metabolism: 12, 17
- Pantothenate and CoA biosynthesis: 11, 7
- Histidine metabolism: 11, 11
- Ubiquinone and other terpenoid-quinone biosynthesis: 11, 5
- Lysine biosynthesis: 10, 7
- Starch and sucrose metabolism: 9, 10
- Riboflavin metabolism: 9, 5
- Valine, leucine and isoleucine biosynthesis: 9, 7
- Galactose metabolism: 9, 11
- One carbon pool by folate: 8, 5
- Inorganic Ion Transport and Metabolism: 8, 13
- Peptidoglycan biosynthesis: 7, 4
- Thiamine metabolism: 7, 5
- Oxidative Phosphorylation: 7, 4
- Valine, leucine and isoleucine degradation: 7, 4
- Pyruvate metabolism: 7, 8
- Citrate cycle (TCA cycle): 6, 4
- Fructose and mannose metabolism: 6, 6
- Propanoate metabolism: 6, 8
- Vitamin B6 metabolism: 3, 4
- Nitrogen metabolism: 3, 3
- Cofactor and Prosthetic Group Biosynthesis: 3, 4
- Ascorbate and aldarate metabolism: 3, 1
- Butanoate metabolism: 3, 3
- D-Glutamine and D-glutamate metabolism: 3, 3
- Lysine degradation: 2, 2
- Methane metabolism: 2, 3
- Alternate Carbon Metabolism: 2, 2
- Taurine and hypotaurine metabolism: 2, 2
- Phenylalanine metabolism: 2, 2
- Carbon fixation in photosynthetic organisms: 2, 2
- Glyoxylate and dicarboxylate metabolism: 2, 4
- superpathway of chorismate metabolism: 2, 1
- Glutathione metabolism: 2, 4
- D-Alanine metabolism: 2, 1
- Glycerolipid metabolism: 2, 4
- Transport, extracellular: 2, 1
- beta-Alanine metabolism: 2, 2
- long-chain fatty acid activation: 2, 1
- S-adenosyl-L-methionine cycle I: 1, 1
- (aminomethyl)phosphonate degradation: 1, 1
- Cysteine Metabolism: 1, 1
- Transport, Vacuolar: 1, 0
- Purine and Pyrimidine Biosynthesis: 1, 3
- poly(ribitol phosphate) wall teichoic acid biosynthesis I (B. subtilis): 1, 1
- glycerol degradation I: 1, 1
- Teichoic acid biosynthesis: 1, 2
- superpathway of phospholipid biosynthesis I (bacteria): 1, 3
- Streptomycin biosynthesis: 1, 1
- Peptidoglycan Metabolism: 1, 1
- Naphthalene degradation: 1, 2
- Lipoic acid metabolism: 1, 1
- superoxide radicals degradation: 1, 1
- Oxidoreduction of electron transfer metabolites: 1, 1
- rubber biosynthesis: 1, 2
- glycerol degradation V: 1, 3
- heterolactic fermentation: 1, 1
- ATP biosynthesis: 1, 5
- aerobic respiration I (cytochrome c): 1, 1
- ophiobolin F biosynthesis: 1, 2
- enterobacterial common antigen biosynthesis: 1, 2
- Quinone Biosynthesis: 1, 2
- Inositol phosphate metabolism: 1, 1
- Central Metabolism: 1, 14
- Channel-type facilitator: 1, 2
- Biosynthesis of siderophore group nonribosomal peptides: 1, 2
- Nucleotide Metabolism: 1, 1
- superpathway of histidine, purine, and pyrimidine biosynthesis: 1, 3
- Transport, Outer Membrane Porin: 1, 1
- sedoheptulose bisphosphate bypass: 1, 2
- pentose phosphate pathway (oxidative branch) I: 1, 1
- Transport, periplasmatic: 1, 8
- Fatty acid activation: 1, 1
- Xylene degradation: 1, 1
- Benzoate degradation: 1, 1
- L-leucine degradation I: 1, 0
- L-isoleucine degradation I: 1, 0
- Valine, leucine, and isoleucine metabolism: 1, 0
- L-lysine biosynthesis I: 1, 0
- Toluene degradation: 1, 0
- Fatty Acid Metabolism: 1, 0
- Fatty Acid Degradation: 1, 0

Biomass reaction GramPositiveBiomass auto biomass: 41.2914 ATP + 0.00793966 NAD + 0.00793966 NADP + 0.00793966 CoA + 0.00793966 FAD + 0.00793966 Pyridoxal phosphate + 0.00793966 S-Adenosyl-L-methionine + 0.261005 L-Glutamate + 0.00793966 Heme + 0.00793966 Mn2+ + 0.409331 Glycine + 0.00793966 Zn2+ + 0.267561 L-Alanine + 0.0424026 GTP + 0.323695 L-Lysine + 0.148326 L-Aspartate + 0.00793966 GSH + 0.00793966 Sulfate + 0.193398 L-Arginine + 0.0261242 CTP + 0.261005 L-Glutamine + 0.216753 L-Serine + 0.00793966 TPP + 0.00793966 Cu2+ + 0.113498 L-Methionine + 0.0282247 UTP + 0.00793966 Ca2+ + 0.0544956 L-Tryptophan + 0.176189 L-Phenylalanine + 41.257 H+ + 0.11104 L-Tyrosine + 0.056954 L-Cysteine + 0.00793966 Tetrahydrofolate + 0.00793966 Cl- + 0.34746 L-Leucine + 0.0174704 dATP + 0.00793966 Putrescine + 0.0819482 L-Histidine + 0.161028 L-Proline + 0.148326 L-Asparagine + 0.00793966 Co2+ + 0.307716 L-Valine + 0.186842 L-Threonine + 0.00793966 Calomide + 0.00793966 10-Formyltetrahydrofolate + 0.00793966 K+ + 0.00793966 Riboflavin + 0.00940714 dGTP + 0.00793966 Mg + 0.00793966 Spermidine + 0.270429 L-Isoleucine + 0.00793966 5-Methyltetrahydrofolate + 0.00940714 dCTP + 0.0174704 TTP + 0.00793966 Siroheme + 0.00180606 Bactoprenyl diphosphate + 0.00793966 Fe2+ + 0.00793966 fe3 + 0.00180606 tcam + 0.00793966 ACP + 0.00793966 2-Demethylmenaquinone 8 + 0.00793966 Menaquinone 8 + 0.00858713 phosphatidylethanolamine dioctadecanoyl + 0.00858713 Phosphatidylglycerol dioctadecanoyl + 0.00793966 Ubiquinone-8 + 0.00180606 Peptidoglycan polymer (n subunits) + 0.00180606 glycerol teichoic acid (n=45), linked, unsubstituted + 0.00180606 glycerol teichoic acid (n=45), linked, D-ala substituted + 0.00180606 glycerol teichoic acid (n=45), linked, glucose substituted + 0.00858713 Diisoheptadecanoylphosphatidylethanolamine + 0.00858713 Dianteisoheptadecanoylphosphatidylethanolamine + 0.00858713 Diisoheptadecanoylphosphatidylglycerol + 0.00858713 Dianteisoheptadecanoylphosphatidylglycerol + 0.00180606 Stearoyllipoteichoic acid (n=24), linked, unsubstituted + 0.00180606 Isoheptadecanoyllipoteichoic acid (n=24), linked, unsubstituted + 0.00180606 Anteisoheptadecanoyllipoteichoic acid (n=24), linked, unsubstituted + 0.00180606 Stearoyllipoteichoic acid (n=24), linked, glucose substituted + 0.00180606 Isoheptadecanoyllipoteichoic acid (n=24), linked, glucose substituted + 0.00180606 Anteisoheptadecanoyllipoteichoic acid (n=24), linked, glucose substituted + 0.00180606 Stearoyllipoteichoic acid (n=24), linked, N-acetyl-D-glucosamine + 0.00180606 Isoheptadecanoyllipoteichoic acid (n=24), linked, N-acetyl-D-glucosamine + 0.00180606 Anteisoheptadecanoyllipoteichoic acid (n=24), linked, N-acetyl-D-glucosamine + 0.00180606 Stearoyllipoteichoic acid (n=24), linked, D-alanine substituted + 0.00180606 Isoheptadecanoyllipoteichoic acid (n=24), linked, D-alanine substituted + 0.00180606 Anteisoheptadecanoyllipoteichoic acid (n=24), linked, D-alanine substituted + 0.00858713 Stearoylcardiolipin (B. subtilis) + 0.00858713 Isoheptadecanoylcardiolipin (B. subtilis) + 0.00858713 Anteisoheptadecanoylcardiolipin (B. subtilis) + Protein biosynthesis + DNA replication + RNA transcription => 45.354 H2O + 41.257 ADP + 41.2491 Phosphate + 0.184901 PPi + 0.00793966 Dimethylbenzimidazole + 0.00793966 Cobinamide + Biomass + 0.00793966 apo-ACP + 0.00722423 Peptidoglycan polymer (n-1 subunits)